One subsystem of Gut microbiome atlas model msp_1040c, a genome-scale metabolic model of Colibacter massiliensis (metagenomic species pangenome msp_1040c): 3 reactions.
The model file names no subsystems; reactions are grouped by the subsystem or pathway that their identifiers have in BiGG, VMH, KEGG or MetaCyc, so a group may be only a fragment of its pathway.

- L-Glutamate ⇌ D-Glutamate in the cytosol. L-Glutamate racemase (EC 5.1.1.3), no gene assigned.
- ATP + D-Glutamate + UDP-N-acetylmuramoyl-L-alanine → ADP + Phosphate + H+ + UDP-N-acetylmuramoyl-L-alanyl-D-glutamate in the cytosol. UDP-N-acetylmuramoyl-L-alanine:D-glutamate ligase(ADP-forming) (EC 6.3.2.9), no gene assigned.
- ATP + L-Alanine + UDP-MurNAc → ADP + Phosphate + H+ + UDP-N-acetylmuramoyl-L-alanine in the cytosol. UDP-N-acetylmuramate:L-alanine ligase (ADP-forming) (EC 6.3.2.8), no gene assigned.

Subsystem: D-Glutamine and D-glutamate metabolism